One subsystem of Path2Models BMID000000140624, a genome-scale metabolic model of Rickettsia conorii (strain ATCC VR-613 / Malish 7): 22 reactions and 17 genes.
The model assigns no subsystems; reactions are grouped by the KEGG pathway of their KEGG reaction, so a group may be only a fragment of its pathway. Arrows are two-way because the pipeline did not curate directions.

- H(+) + oxalatosuccinate(3-) <-> CO(2) + 2-oxoglutarate in the intracellular. oxalosuccinate carboxy-lyase (2-oxoglutarate-forming) (EC 1.1.1.41, 1.1.1.42, 4.1.1.-), encoded by RC_RS01795.
- 2 H(+) + 2-oxoglutarate + Thiamine diphosphate <-> CO(2) + 3-Carboxy-1-hydroxypropyl-ThPP in the intracellular. R00621 (EC 1.2.4.2), encoded by RC_RS01185 or odhB or lpdA or lpdA.
- [Dihydrolipoyllysine-residue succinyltransferase] S-succinyldihydrolipoyllysine + Thiamine diphosphate <-> 3-Carboxy-1-hydroxypropyl-ThPP + Enzyme N6-(lipoyl)lysine in the intracellular. R03316 (EC 1.2.4.2), encoded by RC_RS01185 or odhB or lpdA or lpdA.
- H(+) + [Dihydrolipoyllysine-residue acetyltransferase] S-acetyldihydrolipoyllysine + Thiamine diphosphate <-> 2-Hydroxyethyl-ThPP + Enzyme N6-(lipoyl)lysine in the intracellular. R03270 (EC 1.2.4.1), encoded by pdhA or RC_RS01770 or lpdA or RC_RS03860 or lpdA.
- H(+) + H(+) + pyruvate + Thiamine diphosphate <-> CO(2) + 2-Hydroxyethyl-ThPP in the intracellular. pyruvate:thiamin diphosphate acetaldehydetransferase (decarboxylating) (EC 1.2.4.1, 2.2.1.6, 4.1.1.1), encoded by pdhA or RC_RS01770 or lpdA or RC_RS03860 or lpdA.
- H(+) + CO(2) + reduced ferredoxin + acetyl-CoA(4-) <-> CoA + oxidized ferredoxin + pyruvate in the intracellular. pyruvate:ferredoxin 2-oxidoreductase (CoA-acetylating) (EC 1.2.7.-, 1.2.7.1), encoded by pdhA or RC_RS01770 or lpdA or RC_RS03860 or lpdA.
- 2 H(+) + CO(2) + 2 reduced ferredoxin + succinyl-CoA(5-) <-> CoA + 2 oxidized ferredoxin + 2-oxoglutarate in the intracellular. 2-oxoglutarate:ferredoxin oxidoreductase (decarboxylating) (EC 1.2.7.3), encoded by odhB or RC_RS01185 or lpdA or lpdA.
- NAD(+) + isocitrate(3-) <-> NADH(2-) + CO(2) + 2-oxoglutarate in the intracellular. Isocitrate:NAD+ oxidoreductase (decarboxylating) (EC 1.1.1.286, 1.1.1.41), encoded by RC_RS01795.
- H(+) + NADH(2-) + Enzyme N6-(lipoyl)lysine <-> dihydrolipoylprotein + NAD(+) in the intracellular. enzyme N6-(dihydrolipoyl)lysine:NAD+ oxidoreductase (EC 1.8.1.4), encoded by lpdA or lpdA or odhB or RC_RS01185 or pdhA or RC_RS01770 or RC_RS03860.
- dihydrolipoylprotein + acetyl-CoA(4-) <-> CoA + [Dihydrolipoyllysine-residue acetyltransferase] S-acetyldihydrolipoyllysine in the intracellular. acetyl-CoA:enzyme N6-(dihydrolipoyl)lysine S-acetyltransferase (EC 2.3.1.12), encoded by RC_RS03860 or pdhA or RC_RS01770 or lpdA or lpdA.
- dihydrolipoylprotein + succinyl-CoA(5-) <-> CoA + [Dihydrolipoyllysine-residue succinyltransferase] S-succinyldihydrolipoyllysine in the intracellular. succinyl-CoA:enzyme N6-(dihydrolipoyl)lysine S-succinyltransferase (EC 2.3.1.61), encoded by odhB or RC_RS01185 or lpdA or lpdA.
- H(+) + NADH(2-) + oxaloacetate <-> NAD(+) + (S)-malate in the intracellular. (S)-malate:NAD+ oxidoreductase (EC 1.1.1.299, 1.1.1.37, 1.1.1.38), encoded by mdh.
- H2O + fumarate(2-) <-> (S)-malate in the intracellular. (S)-malate hydro-lyase (fumarate-forming) (EC 4.2.1.2), encoded by fumC.
- H(+) + oxalatosuccinate(3-) + NADPH <-> NADP(+) + isocitrate(3-) in the intracellular. Isocitrate:NADP+ oxidoreductase (EC 1.1.1.42), encoded by RC_RS01795.
- H2O + cis-aconitate(3-) <-> isocitrate(3-) in the intracellular. isocitrate hydro-lyase (cis-aconitate-forming) (EC 4.2.1.3), encoded by acnA.
- H2O + cis-aconitate(3-) <-> citrate in the intracellular. citrate hydro-lyase (cis-aconitate-forming) (EC 4.2.1.3, 4.2.1.4), encoded by acnA.
- H2O + acetyl-CoA(4-) + oxaloacetate <-> H(+) + CoA + citrate in the intracellular. acetyl-CoA:oxaloacetate C-acetyltransferase (thioester-hydrolysing) (EC 2.3.3.1, 2.3.3.3, 4.1.3.7), encoded by RC_RS06495.
- CoA + citrate + ATP <-> acetyl-CoA(4-) + oxaloacetate + ADP + phosphate in the intracellular. acetyl-CoA:oxaloacetate C-acetyltransferase [(pro-S)-carboxymethyl-forming, ADP-phosphorylating] (EC 2.3.3.8, 4.1.3.6), encoded by RC_RS06495.
- ADP + phosphate + succinyl-CoA(5-) <-> CoA + succinate(2-) + ATP in the intracellular. Succinate:CoA ligase (ADP-forming) (EC 6.2.1.4, 6.2.1.5), encoded by sucD or sucC.
- H(+) + CoA + succinate(2-) + GTP <-> GDP(2-) + phosphate + succinyl-CoA(5-) in the intracellular. Succinate:CoA ligase (GDP-forming) (EC 6.2.1.4), encoded by sucD or sucC.
- H(+) + phosphate + IDP + succinyl-CoA(5-) <-> CoA + succinate(2-) + ITP(3-) in the intracellular. Succinate:CoA ligase (IDP-forming) (EC 6.2.1.4), encoded by sucD or sucC.
- succinate(2-) + Ubiquinone <-> Ubiquinol + fumarate(2-) in the intracellular. Succinate:ubiquinone oxidoreductase (EC 1.3.5.1), encoded by RC_RS00360 or sdhC or sdhD or sdhA.

Genes: pdhA, RC_RS01770, lpdA, RC_RS03860, odhB, RC_RS01185, sucD, sucC, RC_RS01795, fumC, acnA, RC_RS06495, mdh, RC_RS00360, sdhC, sdhD, sdhA

Subsystem: Citrate cycle (TCA cycle)